EMBL GEMs Pseudomonas alcaligenes NEB 585, a genome-scale metabolic model of Pseudomonas alcaligenes NEB 585: subsystems with one or two reactions
The model file names no subsystems; reactions are grouped by the subsystem or pathway that their identifiers have in BiGG, VMH, KEGG or MetaCyc, so a group may be only a fragment of its pathway.

1. 3-oxoadipyl-CoA thiolase, EC 2.3.1.174
   CoA + 3-Oxoadipyl-CoA => Acetyl-CoA + Succinyl-CoA  (cytosol)
   Genes: WP_061905740.1
Subsystem: Benzoate degradation

1. 4-Aminobutyraldehyde:NAD+ oxidoreductase, EC 1.2.1.3
   4-Aminobutanal + H2O + NADP+ => 4-Aminobutanoate + 2 H+ + NADPH  (cytosol)
   Genes: WP_061905122.1
Subsystem: Urea cycle and metabolism of amino groups

1. Phosphoacetylglucosamine mutase, EC 5.4.2.3
   N-Acetyl-D-glucosamine 6-phosphate <=> N-Acetyl-D-glucosamine 1-phosphate  (cytosol)
Subsystem: Aminosugars metabolism

1. Acyl-CoA dehydrogenase (butanoyl-CoA), EC 1.3.99.2
   Crotonoyl-CoA + H+ + NADH => Butanoyl-CoA + NAD+  (cytosol)
   Genes: WP_021701331.1 or WP_061903722.1
2. Acyl-CoA dehydrogenase (hexanoyl-CoA), EC 1.3.1.44
   H+ + Trans-Hex-2-enoyl-CoA + NADH => Hexanoyl-CoA (n-C6:0CoA) + NAD+  (cytosol)
   Genes: WP_021701331.1 or WP_061903722.1
Subsystem: Fatty Acid Degradation

1. Deoxycytidine kinase, EC 2.7.1.145, 2.7.1.213, 2.7.1.74
   ATP + Deoxycytidine => ADP + DCMP + H+  (cytosol)
Subsystem: Nucleotides and nucleic acids

1. Adenylate kinase (Inorganic triphosphate), EC 2.7.4.3
   AMP + Inorganic triphosphate <=> ADP + Diphosphate  (cytosol)
Subsystem: Nucleotide Metabolism

1. Acetamide transport, extracellular
   Acetamide [extracellular space] <=> Acetamide [cytosol]
Subsystem: Transport of unknown mechanism

1. 4 amino 5 hydroxymethyl 2 methylpyrimidine synthetase
   5-amino-1-(5-phospho-D-ribosyl)imidazole + 2 H+ => 4-Amino-5-hydroxymethyl-2-methylpyrimidine + Glycolaldehyde + Phosphate  (cytosol)
2. Thiaminase, EC 3.5.99.2
   H2O + Thiamin => 4-Amino-5-hydroxymethyl-2-methylpyrimidine + 4-Methyl-5-(2-hydroxyethyl)-thiazole + H+  (cytosol)
Subsystem: Thiamine metabolism

1. Phosphoribosylaminoimidazole carboxylase, EC 4.1.1.21
   5-amino-1-(5-phospho-D-ribosyl)imidazole + CO2 <=> 5-amino-1-(5-phospho-D-ribosyl)imidazole-4-carboxylate + H+  (cytosol)
   Genes: WP_061902718.1 and WP_061902719.1
Subsystem: IMP Biosynthesis

1. Alcohol dehydrogenase  glycerol  NADP, EC 1.1.1.72
   D-Glyceraldehyde + H+ + NADPH => Glycerol + NADP+  (cytosol)
   Genes: WP_061903412.1
2. D-Glyceraldehyde dehydrogenase, EC 1.2.1.3
   D-Glyceraldehyde + H2O + NAD+ => (R)-Glycerate + 2 H+ + NADH  (cytosol)
   Genes: WP_061905122.1
Subsystem: Glycerolipid metabolism

1. Aldehyde dehydrogenase  formaldehyde  NAD, EC 1.2.1.46
   Formaldehyde + H2O + NAD+ => Formate + 2 H+ + NADH  (cytosol)
   Genes: WP_061905224.1
Subsystem: Redox Metabolism

1. L-arginine transport via ABC system, EC 3.6.3.21
   ATP [cytosol] + H2O [cytosol] + L-Arginine [extracellular space] => ADP [cytosol] + L-Arginine [cytosol] + H+ [cytosol] + Phosphate [cytosol]
   Genes: WP_021702080.1 and WP_021702081.1 and WP_061902760.1
Subsystem: ATP-driven transport

1. Betaine-aldehyde dehydrogenase, EC 1.2.1.8
   Betaine aldehyde + H2O + NAD+ => Glycine betaine + 2 H+ + NADH  (cytosol)
   Genes: WP_061903305.1
2. SER AL, EC 4.3.1.19
   L-Serine => H+ + Pyruvate + Ammonia  (cytosol)
   Genes: WP_082806510.1
Subsystem: Glycine, serine and threonine metabolism

1. Betaine-aldehyde dehydrogenase, EC 1.2.1.8
   Betaine aldehyde + H2O + NADP+ => Glycine betaine + 2 H+ + NADPH  (cytosol)
   Genes: WP_061903305.1
Subsystem: Alternate Carbon and Nitrogen source, Amines and Polyamines Metabolism

1. Cyanophycinase
   2 H2O + Cyanophycin (multi-Larginyl-poli [L--aspartic acid]) polimer (n+2) => L-Arginine + L-Aspartate + Cyanophycin (multi-Larginyl-poli [L--aspartic acid]) polimer (n)  (cytosol)
   Genes: WP_061905313.1
2. Cyanophycin sinthetase
   L-Arginine + L-Aspartate + 2 ATP + Cyanophycin (multi-Larginyl-poli [L--aspartic acid]) polimer (n) => 2 ADP + 2 H+ + 2 Phosphate + Cyanophycin (multi-Larginyl-poli [L--aspartic acid]) polimer (n+2)  (cytosol)
   Genes: WP_061904805.1
Subsystem: cyanophycin metabolism

1. DCTP deaminase, EC 3.5.4.13
   CTP + H+ + H2O => Ammonium + UTP  (cytosol)
   Genes: WP_021699627.1
2. Pyruvate kinase(5), EC 2.7.1.40
   H+ + IDP + Phosphoenolpyruvate => ITP + Pyruvate  (cytosol)
Subsystem: Pyrimidine metabolism

1. GTP cyclohydrolase II
   GTP + 3 H2O => Formate + 2 H+ + Diphosphate + 2 5 Diamino 6 hydroxy 4 5 phosphoribosylamino pyrimidine  (cytosol)
   Genes: WP_021701010.1 or WP_061905492.1
2. Diaminohydroxyphosphoribosylaminopyrimidine deaminase
   H+ + H2O + 2 5 Diamino 6 hydroxy 4 5 phosphoribosylamino pyrimidine => 5-Amino-6-(5'-phosphoribosylamino)uracil + Ammonium  (cytosol)
   Genes: WP_061905494.1
Subsystem: Riboflavin metabolism

1. 6,7-dihydropteridine reductase, EC 1.5.1.34
   H+ + NADH + 6,7-Dihydrobiopterin => NAD+ + Tetrahydrobiopterin  (cytosol)
Subsystem: Tetrahydrobiopterin

1. Fatty acid  CoA ligase  hexadecanoate, EC 6.2.1.3
   ATP + CoA + Hexadecanoate (n-C16:0) => AMP + Palmitoyl-CoA (n-C16:0CoA) + Diphosphate  (cytosol)
   Genes: WP_061903853.1
Subsystem: Fatty acid activation

1. Formate Dehydrogenase(Ferredoxin dependent)
   CO2 + H+ + Ferredoxin (reduced form 4:2) => Formate + Ferredoxin (oxidized form 4:2)  (cytosol)
   Genes: WP_061904903.1
Subsystem: Wood Ljungadhl Pathway

1. Quinon:iron(III) oxidoreductase
   2 Fe3+ [extracellular space] + Ubiquinol [cytosol] => 2 Fe2+ [extracellular space] + 2 H+ [extracellular space] + Ubiquinone [cytosol]
2. Succinate dehydrogenase cytochrome b
   FADH2 + Ubiquinone => FAD + Ubiquinol  (cytosol)
   Genes: WP_061905082.1
Subsystem: Energy Metabolism

1. Ferredoxin---NADP+ reductase, EC 1.18.1.2
   H+ + NADP+ + 2 Reduced ferredoxin <=> NADPH + 2 Oxidized ferredoxin  (cytosol)
Subsystem: Photosynthesis

1. Glycerol-3-phosphate dehydrogenase (FAD), EC 1.1.99.5
   FAD + Glycerol 3-phosphate => Dihydroxyacetone phosphate + FADH2  (cytosol)
   Genes: WP_061904736.1 or WP_061904909.1
Subsystem: Central Metabolism

1. Beta-glucuronidase (tryptophanyl)
   H2O + Tryptophanyl-beta-D-glucuronide => D-Glucuronate + H+ + L-Tryptophan  (cytosol)
2. Glucuronosyltransferase (tryptophanyl)
   L-Tryptophan + UDP-D-glucuronate <=> UDP + Tryptophanyl-beta-D-glucuronide  (cytosol)
Subsystem: Galactose metabolism

1. Glyoxalate carboligase, EC 4.1.1.47
   2 Glyoxylate + H+ => CO2 + 2 Hydroxy 3 oxopropanoate  (cytosol)
2. 2 hydroxy 3 oxopropionate reductase  NAD, EC 1.1.1, 1.1.1.60
   (R)-Glycerate + NAD+ <=> H+ + NADH + 2 Hydroxy 3 oxopropanoate  (cytosol)
   Genes: WP_061904348.1
Subsystem: Carbohydrates and related molecules

1. Glycolate oxidase, EC 1.1.3.15
   Glycolate + O2 => Glyoxylate + Hydrogen peroxide  (cytosol)
   Genes: WP_061904737.1
2. Glycine oxidase, EC 1.4.3.19, 1.4.3.3
   Glycine + H2O + O2 => Glyoxylate + Hydrogen peroxide + Ammonium  (cytosol)
   Genes: WP_061905390.1
Subsystem: Glyoxylate and dicarboxylate metabolism

1. Glutathione peridoxase, EC 1.11.1.9
   2 Reduced glutathione + Hydrogen peroxide => Oxidized glutathione + 2 H2O  (cytosol)
   Genes: WP_021699403.1 or WP_021701668.1 or WP_061904632.1
Subsystem: Glutathione metabolism

1. HCO3 equilibration reaction, EC 4.2.1.1
   CO2 + H2O <=> H+ + Bicarbonate  (cytosol)
   Genes: none (spontaneous)
Subsystem: Butanoate metabolism

1. 2-hydroxyhepta-2,4-diene-1,7-dioate isomerase
   2-Hydroxyhepta-2-4-dienedioate <=> 2-Oxohept-3-ene-1,7-dioate  (cytosol)
   Genes: WP_061903017.1
Subsystem: Tyrosine metabolism

1. Hydroxymethylglutaryl-CoA lyase, EC 4.1.3.4
   Hydroxymethylglutaryl CoA => Acetoacetate + Acetyl-CoA  (cytosol)
   Genes: WP_061904461.1
Subsystem: Terpenoid backbone biosynthesis

1. Potassium transport out via proton antiport
   Potassium [cytosol] + H+ [extracellular space] => H+ [cytosol] + Potassium [extracellular space]
   Genes: WP_021701699.1 or WP_021701702.1 or WP_061903922.1 or WP_061903923.1 or WP_061903925.1
Subsystem: Channel-type facilitator

1. 2C-methyl-D-erythritol 2,4 cyclodiphosphate dehydratase
   2-C-methyl-D-erythritol 2,4-cyclodiphosphate + H+ => 1-hydroxy-2-methyl-2-(E)-butenyl 4-diphosphate + H2O  (cytosol)
   Genes: WP_061905231.1
Subsystem: Polyprenyl Metabolism

1. (S)-Methylmalonate semialdehyde:NAD+ oxidoreductase (CoA-propanoylating), EC 1.2.1.27
   CoA + NAD+ + (S)-Methylmalonate semialdehyde => CO2 + NADH + Propanoyl-CoA  (cytosol)
   Genes: WP_021701393.1 or WP_061903724.1
Subsystem: Propanoate metabolism

1. Nicotinate-mononucleotide adenylyltransferase, EC 6.3.5.1
   ATP + Deamino-NAD+ + L-Glutamine + H2O => AMP + L-Glutamate + H+ + NAD+ + Diphosphate  (cytosol)
   Genes: WP_021699626.1
2. Nicotinamide ribonucleotide phosphohydrolase, EC 3.1.3.5
   H2O + NMN => Phosphate + N Ribosylnicotinamide C11H15N2O5  (cytosol)
Subsystem: NAD Metabolism

1. Ammomnium proton dissociation
   H+ + Ammonia <=> Ammonium  (cytosol)
   Genes: none (spontaneous)
Subsystem: Other

1. Nucleoside-triphosphatase (ATP), EC 3.6.4.9
   ATP + H2O => ADP + H+ + Phosphate  (cytosol)
   Genes: WP_061902775.1 or WP_061903289.1 or WP_061905289.1 or WP_081693959.1
2. ATP maintenance requirement, EC 3.6.1.15, 3.6.1.3, 3.6.1.5
   ATP + H2O => ADP + H+ + Phosphate  (cytosol)
   Genes: none (spontaneous)
Subsystem: Biomass and maintenance functions

1. Nitrate reductase
   2 H+ [cytosol] + Nitrate [cytosol] + Menaquinol 7 [cytosol] => H2O [cytosol] + Nitrite [cytosol] + 2 H+ [extracellular space] + Menaquinone 7 [cytosol]
Subsystem: Membrane bioenergetics

1. Ornithine transacetylase, EC 2.3.1.35
   N2-Acetyl-L-ornithine + L-Glutamate <=> N-Acetyl-L-glutamate + Ornithine  (cytosol)
   Genes: WP_061903148.1 or WP_061903432.1
2. Phosphoserine:homoserine phosphotransferase
   L-Homoserine + O-Phospho-L-serine => O-Phospho-L-homoserine + L-Serine  (cytosol)
   Genes: WP_021699972.1
Subsystem: Amino Acid Metabolism

1. Phenylacetic acid transport via outer membrane porin
   Phenylacetic acid [extracellular space] <=> Phenylacetic acid [periplasm]
   Genes: WP_061905361.1
Subsystem: Aromatic Acid Breakdown

1. Pyruvate dehydrogenase (lipoamide), EC 1.2.4.1
   H+ + Pyruvate + Lipoamide => CO2 + S-Acetyldihydrolipoamide  (cytosol)
   Genes: WP_061903259.1
2. Pyruvate dehydrogenase (dihydrolipoamide) reversible, EC 2.3.1.12
   CoA + S-Acetyldihydrolipoamide <=> Acetyl-CoA + Dihydrolipoamide  (cytosol)
   Genes: WP_061903258.1
Subsystem: Gluconeogenesis

1. L-Phenylalanine,tetrahydrobiopterin:oxygen oxidoreductase (4-hydroxylating) Phenylalanine, tyrosine and tryptophan biosynthesis EC:1.14.16.1
   O2 + L-Phenylalanine + Tetrahydrobiopterin => H2O + L-Tyrosine + 6,7-Dihydrobiopterin  (cytosol)
   Genes: WP_061904759.1
Subsystem: Homogentisate Pathway

1. Polyphosphate kinase
   ATP + Diphosphate => ADP + Inorganic triphosphate  (cytosol)
   Genes: WP_061902636.1 or WP_061905181.1
2. Polyphosphate kinase
   ATP + Phosphate => ADP + Diphosphate  (cytosol)
   Genes: WP_061905181.1
Subsystem: Respiration

1. 3-phenylpropionate transport via proton symport, reversible
   H+ [extracellular space] + Phenylpropanoate [extracellular space] <=> H+ [cytosol] + Phenylpropanoate [cytosol]
   Genes: WP_061904479.1
Subsystem: Putative Transporters

1. Sulfate adenylyltransferase, EC 2.7.7.4
   ATP + H+ + Sulfate => Adenosine 5'-phosphosulfate + Diphosphate  (cytosol)
   Genes: WP_021701324.1 and WP_061903408.1
Subsystem: Nucleotides

1. D-sorbitol transport via PEP:Pyr PTS
   Phosphoenolpyruvate [cytosol] + D-Sorbitol [extracellular space] => Pyruvate [cytosol] + D-Sorbitol 6-phosphate [cytosol]
Subsystem: PEP-dependent transporter

1. Succinate transport via ABC system
   ATP [cytosol] + H2O [cytosol] + Succinate [extracellular space] => ADP [cytosol] + H+ [cytosol] + Phosphate [cytosol] + Succinate [cytosol]
   Genes: WP_061905630.1
Subsystem: SUCC transport

1. Sulfite reductase  NADPH2, EC 1.8.1.2
   4 H+ + 3 NADPH + Sulfite => 3 H2O + Hydrogen sulfide + 3 NADP+  (cytosol)
   Genes: WP_061905060.1
Subsystem: Phosphate and sulfur

1. DTDP-4-dehydrorhamnose reductase, EC 1.1.1.133
   DTDP-L-rhamnose + NADP+ <=> DTDP-4-dehydro-6-deoxy-L-mannose + H+ + NADPH  (cytosol)
   Genes: WP_061904813.1
Subsystem: Lipopolysaccharide biosynthesis

1. Hydrogen peroxide reductase (thioredoxin), EC 1.11.1.16
   Hydrogen peroxide + Reduced thioredoxin => 2 H2O + Oxidized thioredoxin  (cytosol)
   Genes: (WP_021699063.1 and WP_061904983.1) or (WP_061904983.1 and WP_061905497.1)
Subsystem: Cofactor and Prosthetic Group Metabolism

1. Tryptophan transaminase, EC 2.6.1.27
   2-Oxoglutarate + L-Tryptophan <=> L-Glutamate + Indolepyruvate  (cytosol)
   Genes: WP_061902685.1 or WP_061904488.1
Subsystem: Tryptophan metabolism

1. UDP-N-acetyl-D-glucosamine 2-epimerase (Hydrolysis), EC 5.1.3.7
   H2O + UDP-N-acetyl-D-glucosamine => N-Acetyl-D-mannosamine + H+ + UDP  (cytosol)
   Genes: WP_061904009.1
Subsystem: Aminosugar metabolism

1. Urease, EC 3.5.1.5
   2 H+ + H2O + Urea => CO2 + 2 Ammonium  (cytosol)
   Genes: (WP_021701463.1 and WP_061903490.1 and WP_061903491.1) or (WP_021701463.1 and WP_021702197.1 and WP_061903490.1 and WP_061903491.1 and WP_061903493.1 and WP_061905340.1 and WP_061905341.1)
Subsystem: UREA CYCLE

1. Urea transport via ABC system (periplasm)
   ATP [cytosol] + H2O [cytosol] + Urea [periplasm] => ADP [cytosol] + H+ [cytosol] + Phosphate [cytosol] + Urea [cytosol]
   Genes: WP_061903497.1 and WP_061903498.1 and WP_061903500.1 and WP_061903501.1 and WP_061905744.1
Subsystem: Transport, ABC system